# Carbon fixation pathways in prokaryotes - Sinorhizobium fredii NGR234
KEGG pathway rhi00720
Organism: Sinorhizobium fredii NGR234 (Prokaryotes > Bacteria > Alphaproteobacteria > Sinorhizobium)
Projected from a reference pathway through KEGG orthologs, so not all of it need apply to this organism.
Class: Metabolism > Energy metabolism

Carbon fixation is an important pathway for autotrophs living in various environments. Plants and cyanobacteria fix CO2 as organic compounds using solar energy mainly by the reductive pentose phosphate cycle (also called Calvin cycle, Calvin-Benson cycle, or Calvin-Benson-Bassham cycle). There are, at least, five additional carbon fixation pathways known to exist in autotrophic bacteria and archaea, which differ in reducing compounds, energy source, and oxygen sensitivity of enzymes. (i) The reductive citric acid cycle (Arnon-Buchanan cycle) is found in microaerophiles and anaerobes, such as green sulfur bacteria. In one complete turn of this cycle, four molecules of CO2 are fixed by the enzymes that are sensitive to oxygen, resulting in the production of one molecule of oxaloacetate, which is itself an intermediate of the cycle. (ii) The reductive acetyl-CoA pathway (Wood-Ljungdahl pathway) is found in strictly anaerobic bacteria and archaea (Proteobacteria, Planctomycetes, Spirochaetes, and Euryarchaeota), some of which are methane-forming. A bifunctional enzyme, carbon monoxide dehydrogenase/acetyl-CoA synthase, catalyzes the reactions from CO2 to CO and from CO2 to a methyl group, and then to generate acetyl-CoA. (iii) The 3-hydroxypropionate bicycle is found in some green non-sulphur bacteria of the family Chloroflexaceae. In one complete turn of this bicycle, three molecules of bicarbonate are converted into one molecule of pyruvate. In addition, this bicycle provides the secondary benefit of useful intermediates for biosynthesis: acetyl-CoA, glyoxylate, and succinyl-CoA. (iv) The hydroxypropionate-hydroxybutyrate cycle is found in aerobic Crenarchaeota, Acidianus, Metallosphaera, and Sulfolobales. Some of the intermediates and the carboxylation reactions are the same as in the 3-hydroxypropionate bicycle. One complete turn of this cycle generates two molecules of acetyl-CoA, one of which is reutilized in the the cycle and the other is removed for cell material biosynthesis. (v) The dicarboxylate-hydroxybutyrate cycle was named after its intermediates: succinate (a kind of dicarboxylate) and hydroxybutyrate. This cycle has been found only in Ignicoccus hospitals, a strictly anaerobic hyperthermophilic archaea. Recent genome study suggests that this cycle may exist in Desulfurococcales (to which Ignicoccus belongs) and Thermoproteales (a taxon close to the origin of archaea). The first half of the cycle, from acetyl-CoA to succinate-CoA, corresponds to the reductive citric acid cycle and the latter half of the cycle, from succinate-CoA to two molecules of acetyl-CoA, corresponds to the hydroxypropionate-hydroxybutyrate cycle.

Phosphate acetyltransferase-acetate kinase pathway, acetyl-CoA => acetate (module M00579, complete in this genome):
(1) Acetyl-CoA <=> Acetyl phosphate. Acetyl-CoA + Orthophosphate <=> CoA + Acetyl phosphate (R00230, EC 2.3.1.8). Catalysed by phosphate acetyltransferase: pta (NGR_b13630).
(2) Acetyl phosphate <=> Acetate. ATP + Acetate <=> ADP + Acetyl phosphate (R00315, EC 2.7.2.1). Catalysed by acetate kinase: ackA (NGR_b13640).

Reductive citrate cycle (Arnon-Buchanan cycle) (module M00173, partly present):
(1) Acetyl-CoA => Pyruvate. Reaction R01196 or R10866. No gene is listed for this step.
(2) Pyruvate => Phosphoenolpyruvate. ATP + Pyruvate + Orthophosphate <=> AMP + Phosphoenolpyruvate + Diphosphate (R00206, EC 2.7.9.1). Catalysed by pyruvate, orthophosphate dikinase: ppdK (NGR_c05620).
(3) Phosphoenolpyruvate => Oxaloacetate. Reaction R00345. No gene is listed for this step.
Alternative to steps 2-3: Pyruvate => Oxaloacetate. ATP + Pyruvate + HCO3- <=> ADP + Orthophosphate + Oxaloacetate (R00344, EC 6.4.1.1). Catalysed by pyruvate carboxylase: NGR_c32860.
(4) Oxaloacetate => (S)-Malate. (S)-Malate + NAD+ <=> Oxaloacetate + NADH + H+ (R00342, EC 1.1.1.37). Catalysed by malate dehydrogenase: NGR_c31300.
(5) (S)-Malate <=> Fumarate. (S)-Malate <=> Fumarate + H2O (R01082, EC 4.2.1.2). Catalysed by fumarate hydratase subunit beta: fumA (NGR_b02130); fumarate hydratase, class II: fumC (NGR_c17050).
(6) Fumarate <=> Succinate. Quinone + Succinate <=> Hydroquinone + Fumarate (R02164, EC 1.3.5.1). Catalysed by succinate dehydrogenase flavoprotein subunit: sdhA (NGR_c31350); succinate dehydrogenase iron-sulfur subunit: sdhB (NGR_c31340); succinate dehydrogenase cytochrome b subunit: NGR_c31370; succinate dehydrogenase membrane anchor subunit: NGR_c31360.
(7) Succinate => Succinyl-CoA. ATP + Succinate + CoA <=> ADP + Orthophosphate + Succinyl-CoA (R00405, EC 6.2.1.5). Catalysed by succinyl-CoA synthetase alpha subunit: sucD (NGR_c31280); succinyl-CoA synthetase beta subunit: sucC (NGR_c31290).
(8) Succinyl-CoA => 2-Oxoglutarate. Reaction R01197. No gene is listed for this step.
(9) 2-Oxoglutarate => Isocitrate. Isocitrate + NADP+ <=> 2-Oxoglutarate + CO2 + NADPH + H+ (R00267, EC 1.1.1.42). Catalysed by isocitrate dehydrogenase: icd (NGR_c16430).
(10) Isocitrate => cis-Aconitate. Isocitrate <=> cis-Aconitate + H2O (R01900, EC 4.2.1.3). Catalysed by aconitate hydratase: acnA (NGR_c32380), NGR_b07740.
(11) cis-Aconitate => Citrate. Citrate <=> cis-Aconitate + H2O (R01325, EC 4.2.1.3). Catalysed by aconitate hydratase: acnA, NGR_b07740.
(12) Citrate => (3S)-Citryl-CoA. Reaction R01322. No gene is listed for this step.
(13) (3S)-Citryl-CoA => Oxaloacetate + Acetyl-CoA. Reaction R00354. No gene is listed for this step.

Further reactions:
Acetyl-CoA => Malonyl-CoA. ATP + Acetyl-CoA + HCO3- <=> ADP + Orthophosphate + Malonyl-CoA (R00742, EC 6.4.1.2). Catalysed by acetyl-CoA carboxylase, biotin carboxylase subunit: accB (NGR_c11070), NGR_b01780; acetyl-CoA carboxylase carboxyl transferase subunit alpha: accA (NGR_c27260); acetyl-CoA carboxylase carboxyl transferase subunit beta: accD (NGR_c33800); acetyl-CoA carboxylase biotin carboxyl carrier protein: accC2 (NGR_c11080), NGR_b01790.
(S)-Methylmalonyl-CoA => (R)-Methylmalonyl-CoA. (R)-Methylmalonyl-CoA <=> (S)-Methylmalonyl-CoA (R02765, EC 5.1.99.1). Catalysed by methylmalonyl-CoA/ethylmalonyl-CoA epimerase: NGR_c10660.
(R)-Methylmalonyl-CoA <=> Succinyl-CoA (R00833, EC 5.4.99.2). Catalysed by methylmalonyl-CoA mutase: bhbA (NGR_b20920).
L-Malyl-CoA <=> Acetyl-CoA + Glyoxylate (R00473, EC 4.1.3.24). Catalysed by malyl-CoA/(S)-citramalyl-CoA lyase: NGR_c26230.
Propanoyl-CoA => L-erythro-3-Methylmalyl-CoA. Propanoyl-CoA + Glyoxylate <=> L-erythro-3-Methylmalyl-CoA (R00934, EC 4.1.3.24). Catalysed by malyl-CoA/(S)-citramalyl-CoA lyase: NGR_c26230.
(3S)-Citramalyl-CoA <=> Acetyl-CoA + Pyruvate (R00237, EC 4.1.3.25). Catalysed by malyl-CoA/(S)-citramalyl-CoA lyase: NGR_c26230.
Acetoacetyl-CoA => Acetyl-CoA. 2 Acetyl-CoA <=> CoA + Acetoacetyl-CoA (R00238, EC 2.3.1.9). Catalysed by acetyl-CoA C-acetyltransferase: fadA (NGR_c01680), NGR_c05020, NGR_c29930, NGR_c32720.
Formate + Tetrahydrofolate => 10-Formyltetrahydrofolate. Tetrahydrofolate + Formate + ATP <=> ADP + Orthophosphate + 10-Formyltetrahydrofolate (R00943, EC 6.3.4.3). Catalysed by formate--tetrahydrofolate ligase: fhs (NGR_c23560).
10-Formyltetrahydrofolate => 5,10-Methenyltetrahydrofolate. 5,10-Methenyltetrahydrofolate + H2O <=> 10-Formyltetrahydrofolate + H+ (R01655, EC 3.5.4.9). Catalysed by methylenetetrahydrofolate dehydrogenase (NADP+) / methenyltetrahydrofolate cyclohydrolase: folD2 (NGR_c03080), NGR_b16620.
5,10-Methenyltetrahydrofolate => 5,10-Methylenetetrahydrofolate. 5,10-Methylenetetrahydrofolate + NADP+ <=> 5,10-Methenyltetrahydrofolate + NADPH (R01220, EC 1.5.1.5). Catalysed by methylenetetrahydrofolate dehydrogenase (NADP+) / methenyltetrahydrofolate cyclohydrolase: folD2, NGR_b16620.
5,10-Methylenetetrahydrofolate => 5-Methyltetrahydrofolate. 5-Methyltetrahydrofolate + NAD+ <=> 5,10-Methylenetetrahydrofolate + NADH + H+ (R07168, EC 1.5.1.54). Catalysed by methylenetetrahydrofolate reductase (NADH): metF (NGR_c21310), NGR_c18450.
Acetate => Acetyl-CoA. ATP + Acetate + CoA <=> AMP + Diphosphate + Acetyl-CoA (R00235, EC 6.2.1.1). Catalysed by acetyl-CoA synthetase: ascA (NGR_c33330), NGR_c26750.

Modules complete in this genome:
Phosphate acetyltransferase-acetate kinase pathway, acetyl-CoA => acetate (M00579)
